One subsystem of C_acetobutylicum (DriesClose/Validation-PaRMMoSaHN), a genome-scale metabolic model of an organism or community that the file does not name: 13 reactions and 8 genes.

1. CTP: 2-C-Methyl-D-erythritol 4-phosphate cytidylyltransferase, EC 2.7.7.60
   CTP + 2-C-methyl-D-erythritol4-phosphate <=> PPi + 4--cytidine5-diphospho-2-C-methyl-D-erythritol  (cytosol)
   Genes: BCPNCO_16235

2. ATP:4-(Cytidine 5'-diphospho)-2-C-methyl-D-erythritol 2-phosphotransferase, EC 2.7.1.148
   ATP + 4--cytidine5-diphospho-2-C-methyl-D-erythritol => H+ + ADP + 2-phospho-4--cytidine5-diphospho-2-C-methyl-D-erythritol  (cytosol)
   Genes: BCPNCO_14845

3. 2-Phospho-4-(cytidine 5'-diphospho)-2-C-methyl-D-erythritol CMP-lyase (cyclizing), EC 4.6.1.12
   2-phospho-4--cytidine5-diphospho-2-C-methyl-D-erythritol => CMP + 2-C-methyl-D-erythritol2-4-cyclodiphosphate  (cytosol)
   Genes: BCPNCO_02405

4. 2C-methyl-D-erythritol 2,4 cyclodiphosphate dehydratase, EC 1.17.7.3
   H+ + NADH + 2-C-methyl-D-erythritol2-4-cyclodiphosphate => H2O + NAD + 1-Hydroxy-2-methyl-2-butenyl 4-diphosphate  (cytosol)
   Genes: BCPNCO_09280

5. isopentenyl-diphosphate:NAD(P)+ oxidoreductase, EC 1.17.7.4, 1.17.1.2
   H+ + NADPH + 1-Hydroxy-2-methyl-2-butenyl 4-diphosphate => H2O + NADP + Isopentenyldiphosphate  (cytosol)
   Genes: BCPNCO_09520

6. Isopentenyl-diphosphate delta3-delta2-isomerase, EC 5.3.3.2
   Isopentenyldiphosphate <=> DMAPP  (cytosol)

7. 1-hydroxy-2-methyl-2-(E)-butenyl 4-diphosphate reductase (dmpp), EC 1.17.7.4, 1.17.1.2
   H2O + NAD + DMAPP => H+ + NADH + 1-Hydroxy-2-methyl-2-butenyl 4-diphosphate  (cytosol)
   Genes: BCPNCO_09520

8. dimethyallyl diphosphate:NADP+ oxidoreductase, EC 1.17.7.4, 1.17.1.2
   H+ + NADPH + 1-Hydroxy-2-methyl-2-butenyl 4-diphosphate => H2O + NADP + DMAPP  (cytosol)
   Genes: BCPNCO_09520

9. isopentenyl-diphosphate:NAD+ oxidoreductase, EC 1.17.7.4, 1.17.1.2
   H+ + NADH + 1-Hydroxy-2-methyl-2-butenyl 4-diphosphate => H2O + NAD + Isopentenyldiphosphate  (cytosol)
   Genes: BCPNCO_09520

10. (E)-4-hydroxy-3-methylbut-2-enyl-diphosphate synthase, EC 1.17.7.3
   2 H+ + 2-C-methyl-D-erythritol2-4-cyclodiphosphate + 2 Reducedferredoxin => H2O + 1-Hydroxy-2-methyl-2-butenyl 4-diphosphate + 2 Oxidizedferredoxin  (cytosol)
   Genes: BCPNCO_09280

11. 1-Deoxy-D-xylulose-5-phosphate pyruvate-lyase (carboxylating), EC 2.2.1.7, 4.1.3.37
   H+ + Pyruvate + Glyceraldehyde3-phosphate => CO2 + 1-deoxy-D-xylulose5-phosphate  (cytosol)
   Genes: BCPNCO_10670 or BCPNCO_19650

12. 1-Deoxy-D-xylulose-5-phosphate isomeroreductase, EC 1.1.1.267
   NADP + 2-C-methyl-D-erythritol4-phosphate <=> H+ + NADPH + 1-deoxy-D-xylulose5-phosphate  (cytosol)
   Genes: BCPNCO_09270

13. Isopentenyl phosphate isomerase, EC 5.3.3.2
   Isopentenyl phosphate <=> DMAP  (cytosol)

Genes: BCPNCO_16235, BCPNCO_14845, BCPNCO_10670, BCPNCO_19650, BCPNCO_02405, BCPNCO_09270, BCPNCO_09520, BCPNCO_09280

Subsystem: methylerythritol phosphate pathway I